Propanoate metabolism in Gardnerella vaginalis
Subsystem of 2702.461 (emmamglass/bacterialvaginosis_interactions), a genome-scale metabolic model of Gardnerella vaginalis. It holds 4 reactions and 4 genes.
The model file names no subsystems; reactions are grouped by the subsystem or pathway that their identifiers have in BiGG, VMH, KEGG or MetaCyc, so a group may be only a fragment of its pathway.
Identifiers like gva:HMPREF0424_0663 are KEGG genes, often of other species, which seem to stand in for this genome's matching genes.

- 2-Hydroxybutyrate + NAD <-> NADH + H+ + 2-Oxobutyrate in the cytosol. 2-Hydroxybutyrate:NAD+ oxidoreductase (EC 1.1.1.27), encoded by gva:HMPREF0424_0663.
- 2-Oxobutyrate + CoA <-> Propionyl-CoA + Formate in the cytosol. 2-Oxobutanoate formate lyase (EC 2.3.1.-, 2.3.1.54), encoded by gva:HMPREF0424_0886.
- Phosphate + Propionyl-CoA <-> Propionyl phosphate + CoA in the cytosol. PTAALT-RXN (EC 2.3.1.-, 2.3.1.222, 2.3.1.8), encoded by gva:HMPREF0424_0624.
- Propionate + ATP <-> ADP + Propionyl phosphate in the cytosol. ATP:propanoate phosphotransferase (EC 2.7.2.1, 2.7.2.15), encoded by gva:HMPREF0424_0623.